One subsystem of Path2Models BMID000000140407, a genome-scale metabolic model of Streptococcus pyogenes serotype M12 (strain MGAS9429): 90 reactions and 118 genes.
The model assigns no subsystems; reactions are grouped by the KEGG pathway of their KEGG reaction, so a group may be only a fragment of its pathway. Arrows are two-way because the pipeline did not curate directions.

reaction | equation | compartment | EC | gene rule | PMID
ATP:pyruvate 2-O-phosphotransferase | pyruvate + ATP <-> H(+) + ADP + phosphoenolpyruvate | intracellular | 2.7.1.40 | MGAS9429_Spy1092 or MGAS9429_Spy0725 or MGAS9429_Spy0889 or MGAS9429_Spy0890 or MetaCyc_GHLY_1151_MONOMER | -
GTP:pyruvate 2-O-phosphotransferase | H(+) + pyruvate + GTP <-> H(+) + GDP(2-) + phosphoenolpyruvate | intracellular | 2.7.1.40 | MGAS9429_Spy1092 or MGAS9429_Spy0725 or MGAS9429_Spy0889 or MGAS9429_Spy0890 | -
2'-Deoxyguanosine 5'-diphosphate:oxidized-thioredoxin 2'-oxidoreductase | thioredoxin + GDP(2-) <-> thioredoxin disulfide + H2O + dGDP | intracellular | 1.17.4.1 | MGAS9429_Spy0350 or MGAS9429_Spy0352 or MGAS9429_Spy1170 or MGAS9429_Spy1171 | -
ATP:dGMP phosphotransferase | dGDP + ADP <-> ATP + dGMP(2-) | intracellular | 2.7.4.12, 2.7.4.8 | MGAS9429_Spy1336 | -
2'-Deoxyguanosine 5'-monophosphate phosphohydrolase | H2O + dGMP(2-) <-> 2'-deoxyguanosine + phosphate | intracellular | 3.1.3.2, 3.1.3.31, 3.1.3.5, 3.1.3.6, 3.6.1.11 | MGAS9429_Spy0733 | -
Deoxyguanosine:orthophosphate ribosyltransferase | guanine + 2-deoxy-alpha-D-ribose 1-phosphate(2-) <-> 2'-deoxyguanosine + phosphate | intracellular | 2.4.2.1, 2.4.2.4 | MGAS9429_Spy0754 or MGAS9429_Spy0755 | -
ATP:deoxyguanosine 5'-phosphotransferase | H(+) + dGMP(2-) + ADP <-> ATP + 2'-deoxyguanosine | intracellular | 2.7.1.113, 2.7.1.74 | MGAS9429_Spy0733 or MetaCyc_GHLY_154_MONOMER | -
dGTP triphosphohydrolase | H2O + dGTP(3-) <-> H(+) + triphosphate(4-) + 2'-deoxyguanosine | intracellular | 3.1.5.1 | MetaCyc_GHLY_561_MONOMER | -
2'-Deoxyguanosine 5'-triphosphate diphosphohydrolase | H2O + dGTP(3-) <-> H(+) + diphosphate(3-) + dGMP(2-) | intracellular | 3.5.4.25, 3.6.1.-, 3.6.1.19, 3.6.1.23, 3.6.1.55, 3.6.1.56 | MGAS9429_Spy0303 | -
5-phosphoribosylamine:diphosphate phospho-alpha-D-ribosyltransferase (glutamate-amidating) | H2O + L-glutamine zwitterion + 5-phosphoribosyl diphosphate <-> diphosphate(3-) + 5-phosphonato-D-ribosylaminium(1-) + L-glutamate | intracellular | 2.4.2.14 | MGAS9429_Spy0024 or MetaCyc_GHLY_58_MONOMER | -
Xanthosine-5'-phosphate:L-glutamine amido-ligase (AMP-forming) | H2O + 5'-xanthylate(2-) + ATP + L-glutamine zwitterion <-> 2 H(+) + diphosphate(3-) + GMP(3-) + AMP + L-glutamate | intracellular | 6.3.4.1, 6.3.5.2 | MGAS9429_Spy1021 or MetaCyc_GHLY_933_MONOMER or MetaCyc_GHLY_1080_MONOMER | -
5'-Phosphoribosylformylglycinamide:L-glutamine amido-ligase (ADP-forming) | H2O + ATP + L-glutamine zwitterion + N(2)-formyl-N(1)-(5-phospho-D-ribosyl)glycinamide(2-) <-> H(+) + 2-(Formamido)-N1-(5-prime-phosphoribosyl)acetamidine + ADP + L-glutamate + phosphate | intracellular | 6.3.5.3 | MGAS9429_Spy0023 or MetaCyc_GHLY_57_MONOMER | -
2-(Formamido)-N1-(5-phosphoribosyl)acetamidine cyclo-ligase (ADP-forming) | H(+) + ATP + 2-(Formamido)-N1-(5-prime-phosphoribosyl)acetamidine <-> H(+) + 5-amino-1-(5-phosphonato-D-ribosyl)imidazol-3-ium + ADP + phosphate | intracellular | 6.3.3.1 | MGAS9429_Spy0025 or MetaCyc_GHLY_59_MONOMER | -
5-amino-1-(5-phospho-D-ribosyl)imidazole:carbon-dioxide ligase (ADP-forming) | 2 H(+) + 5-carboxylatoamino-1-(5-O-phosphonato-D-ribosyl)imidazole(3-) + ADP + phosphate <-> ATP + 5-amino-1-(5-phosphonato-D-ribosyl)imidazol-3-ium + bicarbonate | intracellular | 6.3.4.18 | MGAS9429_Spy0031 or MetaCyc_GHLY_65_MONOMER | -
1-(5-phospho-D-ribosyl)-5-amino-4-imidazolecarboxylate carboxy-lyase | 2 H(+) + 5-amino-1-(5-phosphonato-D-ribosyl)imidazole-4-carboxylate <-> CO(2) + 5-amino-1-(5-phosphonato-D-ribosyl)imidazol-3-ium | intracellular | 4.1.1.21 | MetaCyc_GHLY_64_MONOMER or MetaCyc_GHLY_65_MONOMER | -
ATP:carbamate phosphotransferase | 2 H(+) + carbamoyl phosphate(2-) + ADP <-> CO(2) + NH4(+) + ATP | intracellular | 2.7.2.2 | MGAS9429_Spy1264 or MetaCyc_GHLY_1323_MONOMER | -
R04732 | H(+) + CO(2) + 4-aminoimidazole <-> H(+) + 5-Amino-4-imidazole carboxylate | intracellular | 4.1.1.- | - | -
R04857 | H(+) + H(+) + H2O + 4-ureido-5-imidazole carboxylate <-> CO(2) + NH4(+) + 5-Amino-4-imidazole carboxylate | intracellular | 3.5.3.- | - | -
inosine-5'-phosphate:NADP+ oxidoreductase (aminating) | 2 H(+) + GMP(3-) + NADPH <-> IMP(2-) + NH4(+) + NADP(+) | intracellular | 1.6.6.8, 1.7.1.7 | MGAS9429_Spy0974 or MetaCyc_GHLY_1033_MONOMER | -
IMP:L-aspartate ligase (GDP-forming) | H(+) + IMP(2-) + L-aspartate(1-) + GTP <-> 2 H(+) + GDP(2-) + N(6)-(1,2-dicarboxylatoethyl)-AMP(4-) + phosphate | intracellular | 6.3.4.4 | MGAS9429_Spy0138 or MetaCyc_GHLY_188_MONOMER | -
N6-(1,2-dicarboxyethyl)AMP AMP-lyase (fumarate-forming) | AMP + fumarate(2-) <-> N(6)-(1,2-dicarboxylatoethyl)-AMP(4-) | intracellular | 4.3.2.2 | MGAS9429_Spy0034 or MetaCyc_GHLY_68_MONOMER | -
ATP:GMP phosphotransferase | H(+) + GMP(3-) + ATP <-> GDP(2-) + ADP | intracellular | 2.7.4.8 | MGAS9429_Spy1336 or MetaCyc_GHLY_1407_MONOMER | -
guanosine-3',5'-bis(diphosphate) 3'-diphosphohydrolase | H(+) + guanosine 3',5'-bis(diphosphate) + H2O <-> diphosphate(3-) + GDP(2-) | intracellular | 3.1.7.2 | MGAS9429_Spy1689 or MetaCyc_GHLY_1768_MONOMER | -
polyribonucleotide:phosphate guanylyltransferase | A 3'-phosphopolynucleotide + phosphate <-> GDP(2-) + A 3'-phosphopolynucleotide | intracellular | 2.7.7.8 | MGAS9429_Spy1661 | -
polyribonucleotide:phosphate adenylyltransferase | A 3'-phosphopolynucleotide + phosphate <-> A 3'-phosphopolynucleotide + ADP | intracellular | 2.7.7.8 | MGAS9429_Spy1661 | -
ATP:polynucleotide adenylyltransferase | ATP + A 3'-phosphopolynucleotide <-> diphosphate(3-) + A 3'-phosphopolynucleotide | intracellular | 2.7.7.19, 2.7.7.48, 2.7.7.6 | MGAS9429_Spy0070 or MGAS9429_Spy0083 or MGAS9429_Spy0084 or MGAS9429_Spy0085 or MGAS9429_Spy1335 or MGAS9429_Spy1614 | -
GTP:RNA guanylyltransferase (DNA-directed) | A 3'-phosphopolynucleotide + GTP <-> diphosphate(3-) + A 3'-phosphopolynucleotide | intracellular | 2.7.7.48, 2.7.7.6 | MGAS9429_Spy0070 or MGAS9429_Spy0083 or MGAS9429_Spy0084 or MGAS9429_Spy0085 or MGAS9429_Spy1335 or MGAS9429_Spy1614 | -
Deoxyadenosine 5'-triphosphate:DNA deoxynucleotidyltransferase (DNA-directed) | diphosphate(3-) + DNA <-> dATP + DNA | intracellular | 2.7.7.7 | MGAS9429_Spy0002 or MGAS9429_Spy0161 or MGAS9429_Spy0333 or MGAS9429_Spy1094 or MGAS9429_Spy1159 or MGAS9429_Spy1193 or MGAS9429_Spy1587 or MGAS9429_Spy1673 | -
2'-Deoxyadenosine 5'-triphosphate:oxydized-thioredoxin 2'-oxidoreductase | thioredoxin + ATP <-> thioredoxin disulfide + H2O + dATP | intracellular | 1.17.4.2 | MGAS9429_Spy1028 or MGAS9429_Spy1804 | -
ATP:dADP phosphotransferase | ATP + dADP <-> dATP + ADP | intracellular | 2.7.4.6 | MGAS9429_Spy0725 or MGAS9429_Spy0889 or MGAS9429_Spy0890 or MGAS9429_Spy1092 or MetaCyc_GHLY_782_MONOMER or MetaCyc_GHLY_949_MONOMER or MetaCyc_GHLY_950_MONOMER | -
dATP:pyruvate 2-O-phosphotransferase | pyruvate + dATP <-> H(+) + dADP + phosphoenolpyruvate | intracellular | 2.7.1.40 | MGAS9429_Spy1092 or MGAS9429_Spy0725 or MGAS9429_Spy0889 or MGAS9429_Spy0890 | -
2'-Deoxyadenosine 5'-diphosphate:oxidized-thioredoxin 2'-oxidoreductase | thioredoxin + ADP <-> thioredoxin disulfide + H2O + dADP | intracellular | 1.17.4.1 | MGAS9429_Spy0350 or MGAS9429_Spy0352 or MGAS9429_Spy1170 or MGAS9429_Spy1171 or MetaCyc_GHLY_406_MONOMER or MetaCyc_GHLY_408_MONOMER or MetaCyc_GHLY_1229_MONOMER or MetaCyc_GHLY_1230_MONOMER | -
ATP:dAMP phosphotransferase | dADP + ADP <-> ATP + dAMP | intracellular | 2.7.4.11, 2.7.4.3 | MGAS9429_Spy0065 | -
2'-Deoxyadenosine 5'-monophosphate phosphohydrolase | H2O + dAMP <-> 2'-deoxyadenosine + phosphate | intracellular | 3.1.3.5 | MGAS9429_Spy0733 or MGAS9429_Spy0104 | -
ATP:deoxyadenosine 5'-phosphotransferase | H(+) + dAMP + ADP <-> ATP + 2'-deoxyadenosine | intracellular | 2.7.1.74, 2.7.1.76 | MGAS9429_Spy0104 or MGAS9429_Spy0733 | -
Deoxyadenosine:orthophosphate ribosyltransferase | adenine + 2-deoxy-alpha-D-ribose 1-phosphate(2-) <-> 2'-deoxyadenosine + phosphate | intracellular | 2.4.2.1, 2.4.2.4 | MGAS9429_Spy0754 or MGAS9429_Spy0755 | -
Deoxyadenosine aminohydrolase | H(+) + H2O + 2'-deoxyadenosine <-> NH4(+) + 2'-deoxyinosine | intracellular | 3.5.4.17, 3.5.4.4 | - | -
Deoxyinosine:orthophosphate ribosyltransferase | hypoxanthine + 2-deoxy-alpha-D-ribose 1-phosphate(2-) <-> phosphate + 2'-deoxyinosine | intracellular | 2.4.2.1, 2.4.2.4 | MGAS9429_Spy0754 or MGAS9429_Spy0755 | -
Xanthosine-5'-phosphate:ammonia ligase (AMP-forming) | 2 H(+) + diphosphate(3-) + GMP(3-) + AMP <-> NH4(+) + 5'-xanthylate(2-) + ATP | intracellular | 6.3.4.1, 6.3.5.2 | MGAS9429_Spy1021 or MetaCyc_GHLY_1080_MONOMER | -
Guanine aminohydrolase | H(+) + H2O + guanine <-> NH4(+) + 9H-xanthine | intracellular | 3.5.4.3 | - | -
Adenosine aminohydrolase | H(+) + H2O + adenosine <-> NH4(+) + inosine | intracellular | 3.5.4.4 | - | -
Inosine 5'-monophosphate phosphohydrolase | inosine + phosphate <-> IMP(2-) + H2O | intracellular | 3.1.3.1, 3.1.3.31, 3.1.3.5 | MGAS9429_Spy0733 | -
IMP:NAD+ oxidoreductase | H(+) + NADH(2-) + 5'-xanthylate(2-) <-> IMP(2-) + H2O + NAD(+) | intracellular | 1.1.1.205 | MGAS9429_Spy1868 or MetaCyc_GHLY_1949_MONOMER | -
IMP:diphosphate phospho-D-ribosyltransferase | hypoxanthine + 5-phosphoribosyl diphosphate <-> diphosphate(3-) + IMP(2-) | intracellular | 2.4.2.8 | MGAS9429_Spy0012 or MetaCyc_GHLY_12_MONOMER | -
Inosine 5'-triphosphate pyrophosphohydrolase | H2O + ITP(3-) <-> H(+) + diphosphate(3-) + IMP(2-) | intracellular | 3.6.1.-, 3.6.1.19, 3.6.1.8 | MGAS9429_Spy0303 | -
IMP 1,2-hydrolase (decyclizing) | IMP(2-) + H2O <-> 5-formamido-1-(5-phospho-D-ribosyl)imidazole-4-carboxamide(2-) | intracellular | 2.1.2.3, 3.5.4.10 | MGAS9429_Spy0027 or MetaCyc_GHLY_61_MONOMER | -
10-Formyltetrahydrofolate:5'-phosphoribosyl-5-amino-4-imidazolecarboxamide formyltransferase | 10-formyltetrahydrofolate(2-) + 5-amino-1-(5-phospho-D-ribosyl)imidazole-4-carboxamide(2-) <-> 5-formamido-1-(5-phospho-D-ribosyl)imidazole-4-carboxamide(2-) + (6S)-5,6,7,8-tetrahydrofolate | intracellular | 2.1.2.3 | MGAS9429_Spy0027 or MGAS9429_Spy0026 or MGAS9429_Spy1030 or MGAS9429_Spy1785 or MetaCyc_GHLY_61_MONOMER | -
5-formaminoimidazole-4-carboxamide-1-beta-D-ribofuranosyl 5'-monophosphate synthetase | ATP + 5-amino-1-(5-phospho-D-ribosyl)imidazole-4-carboxamide(2-) + formate <-> 5-formamido-1-(5-phospho-D-ribosyl)imidazole-4-carboxamide(2-) + ADP + phosphate | intracellular | 6.3.4.- | MGAS9429_Spy0027 | -
10-Formyltetrahydrofolate:5'-phosphoribosylglycinamide formyltransferase | H(+) + N(2)-formyl-N(1)-(5-phospho-D-ribosyl)glycinamide(2-) + (6S)-5,6,7,8-tetrahydrofolate <-> 10-formyltetrahydrofolate(2-) + N(1)-(5-phospho-D-ribosyl)glycinamide(1-) | intracellular | 2.1.2.2 | MGAS9429_Spy0026 or MGAS9429_Spy0027 or MGAS9429_Spy1030 or MGAS9429_Spy1785 or MetaCyc_GHLY_60_MONOMER | -
5-Phospho-D-ribosylamine:glycine ligase (ADP-forming) | H(+) + N(1)-(5-phospho-D-ribosyl)glycinamide(1-) + ADP + phosphate <-> glycine + ATP + 5-phosphonato-D-ribosylaminium(1-) | intracellular | 6.3.4.13 | MGAS9429_Spy0029 or MetaCyc_GHLY_63_MONOMER | -
5-Formiminotetrahydrofolate:glycine N-formiminotransferase | glycine + 5-formimidoyltetrahydrofolate(2-) <-> N-formimidoylglycine zwitterion + (6S)-5,6,7,8-tetrahydrofolate | intracellular | 2.1.2.4 | MGAS9429_Spy1783 or MetaCyc_GHLY_244_MONOMER | -
5'-Inosinate phosphoribohydrolase | hypoxanthine + D-ribose 5-phosphate <-> IMP(2-) + H2O | intracellular | 3.2.2.12 | MGAS9429_Spy0012 | -
AMP:diphosphate phospho-D-ribosyltransferase | adenine + 5-phosphoribosyl diphosphate <-> diphosphate(3-) + AMP | intracellular | 2.4.2.7, 2.4.2.8 | MGAS9429_Spy0786 or MetaCyc_GHLY_846_MONOMER | -
XMP:pyrophosphate phosphoribosyltransferase | 9H-xanthine + 5-phosphoribosyl diphosphate <-> diphosphate(3-) + 5'-xanthylate(2-) | intracellular | 2.4.2.22, 2.4.2.8 | MGAS9429_Spy0012 or MGAS9429_Spy0975 or MetaCyc_GHLY_1034_MONOMER | -
GMP:diphosphate 5-phospho-alpha-D-ribosyltransferase | guanine + 5-phosphoribosyl diphosphate <-> diphosphate(3-) + GMP(3-) | intracellular | 2.4.2.22, 2.4.2.7, 2.4.2.8 | MGAS9429_Spy0012 or MGAS9429_Spy0975 or MGAS9429_Spy0786 or MetaCyc_GHLY_12_MONOMER | -
Guanosine 5'-monophosphate phosphohydrolase | guanosine + phosphate <-> GMP(3-) + H2O | intracellular | 3.1.3.1, 3.1.3.2, 3.1.3.25, 3.1.3.31, 3.1.3.5, 3.1.3.6, 3.6.1.11 | MGAS9429_Spy0733 | -
GTP diphosphohydrolase (diphosphate-forming) | H2O + GTP <-> H(+) + diphosphate(3-) + GMP(3-) | intracellular | 3.5.4.25, 3.6.1.19, 3.6.1.55, 3.6.1.8, 3.6.1.9 | MGAS9429_Spy0303 | -
Deoxyguanosine 5'-triphosphate:DNA deoxynucleotidyltransferase (DNA-directed) | diphosphate(3-) + DNA <-> dGTP(3-) + DNA | intracellular | 2.7.7.7 | MGAS9429_Spy0002 or MGAS9429_Spy0161 or MGAS9429_Spy0333 or MGAS9429_Spy1094 or MGAS9429_Spy1159 or MGAS9429_Spy1193 or MGAS9429_Spy1587 or MGAS9429_Spy1673 | -
ATP:dGDP phosphotransferase | H(+) + ATP + dGDP <-> dGTP(3-) + ADP | intracellular | 2.7.4.6 | MGAS9429_Spy0725 or MGAS9429_Spy0889 or MGAS9429_Spy0890 or MGAS9429_Spy1092 or MetaCyc_GHLY_782_MONOMER or MetaCyc_GHLY_949_MONOMER or MetaCyc_GHLY_950_MONOMER | -
2'-Deoxyguanosine 5'-triphosphate:oxydized-thioredoxin 2'-oxidoreductase | thioredoxin + GTP <-> thioredoxin disulfide + H2O + dGTP(3-) | intracellular | 1.17.4.2 | MGAS9429_Spy1028 or MGAS9429_Spy1804 | -
dGTP:pyruvate 2-O-phosphotransferase | pyruvate + dGTP(3-) <-> H(+) + dGDP + phosphoenolpyruvate | intracellular | 2.7.1.40 | MGAS9429_Spy1092 or MGAS9429_Spy0725 or MGAS9429_Spy0889 or MGAS9429_Spy0890 | -
XTP pyrophosphohydrolase | H(+) + diphosphate(3-) + 5'-xanthylate(2-) <-> XTP(3-) + H2O | intracellular | 3.6.1.-, 3.6.1.19 | MGAS9429_Spy0303 | -
2'-Deoxyinosine-5'-triphosphate pyrophosphohydrolase | dITP + H2O <-> H(+) + diphosphate(3-) + dIMP | intracellular | 3.6.1.-, 3.6.1.19 | MGAS9429_Spy0303 | -
1-(5'-Phosphoribosyl)-5-amino-4-imidazolecarboxamide:pyrophosphate phosphoribosyltransferase | 5-phosphoribosyl diphosphate + 5-amino-4-imidazolecarboxyamide <-> diphosphate(3-) + 5-amino-1-(5-phospho-D-ribosyl)imidazole-4-carboxamide(2-) | intracellular | 2.4.2.7 | MGAS9429_Spy0786 | -
1-(5'-Phosphoribosyl)-5-amino-4-(N-succinocarboxamide)-imidazole AMP-lyase | (2S)-2-[5-amino-1-(5-O-phosphonato-beta-D-ribosyl)imidazole-4-carboxamido]succinate <-> 5-amino-1-(5-phospho-D-ribosyl)imidazole-4-carboxamide(2-) + fumarate(2-) | intracellular | 4.3.2.2 | MGAS9429_Spy0034 or MetaCyc_GHLY_68_MONOMER | -
Xanthosine 5'-phosphate phosphohydrolase | H2O + 5'-xanthylate(2-) <-> xanthosine + phosphate | intracellular | 3.1.3.5 | MGAS9429_Spy0733 | -
Xanthosine:orthophosphate ribosyltransferase | 9H-xanthine + alpha-D-ribose 1-phosphate(2-) <-> xanthosine + phosphate | intracellular | 2.4.2.-, 2.4.2.1 | MGAS9429_Spy0754 or MGAS9429_Spy0755 or MetaCyc_GHLY_811_MONOMER or MetaCyc_GHLY_812_MONOMER | -
inosine:phosphate alpha-D-ribosyltransferase | hypoxanthine + alpha-D-ribose 1-phosphate(2-) <-> inosine + phosphate | intracellular | 2.4.2.1, 2.4.2.15, 2.4.2.44 | MGAS9429_Spy0754 or MGAS9429_Spy0755 | -
R02141 | H(+) + 4-ureido-5-imidazole carboxylate <-> 9H-xanthine + H2O | intracellular | 3.5.2.- | - | -
ATP:GDP phosphotransferase | H(+) + GTP + ADP <-> ATP + GDP(2-) | intracellular | 2.7.4.6, 2.7.4.8 | MGAS9429_Spy0725 or MGAS9429_Spy0889 or MGAS9429_Spy0890 or MGAS9429_Spy1092 or MetaCyc_GHLY_782_MONOMER or MetaCyc_GHLY_949_MONOMER or MetaCyc_GHLY_950_MONOMER | -
GTP phosphohydrolase | H(+) + H2O + GTP <-> H(+) + GDP(2-) + phosphate | intracellular | 3.6.1.15, 3.6.1.3, 3.6.1.5, 3.6.5.-, 3.6.5.1, 3.6.5.2, 3.6.5.3, 3.6.5.4, 3.6.5.5, 3.6.5.6, 3.6.5.n1 | MetaCyc_GHLY_554_MONOMER or MetaCyc_GHLY_274_MONOMER or MetaCyc_GHLY_275_MONOMER or MetaCyc_GHLY_1190_MONOMER | -
(S)-Ureidoglycolate:NADP+ oxidoreductase | H(+) + oxalurate + NADPH <-> (-)-ureidoglycolate + NADP(+) | intracellular | 1.1.1.154 | - | -
ATP:D-ribose-5-phosphate diphosphotransferase | H(+) + AMP + 5-phosphoribosyl diphosphate <-> ATP + D-ribose 5-phosphate | intracellular | 2.7.6.1 | MGAS9429_Spy0018 or MGAS9429_Spy0964 or MetaCyc_GHLY_52_MONOMER or MetaCyc_GHLY_1023_MONOMER | -
D-Ribose 1,5-phosphomutase | alpha-D-ribose 1-phosphate(2-) <-> D-ribose 5-phosphate | intracellular | 5.4.2.2, 5.4.2.7 | MGAS9429_Spy0752 or MGAS9429_Spy1041 or MetaCyc_GHLY_809_MONOMER | -
ADP-ribose ribophosphohydrolase | H2O + ADP-D-ribose <-> 2 H(+) + AMP + D-ribose 5-phosphate | intracellular | 3.6.1.-, 3.6.1.13, 3.6.1.21, 3.6.1.53 | MGAS9429_Spy0366 or MetaCyc_GHLY_422_MONOMER | -
1-(5-Phosphoribosyl)-5-amino-4-carboxyimidazole:L-aspartate ligase (ADP-forming) | H(+) + (2S)-2-[5-amino-1-(5-O-phosphonato-beta-D-ribosyl)imidazole-4-carboxamido]succinate + ADP + phosphate <-> ATP + L-aspartate(1-) + 5-amino-1-(5-phosphonato-D-ribosyl)imidazole-4-carboxylate | intracellular | 6.3.2.6 | MGAS9429_Spy0022 or MetaCyc_GHLY_56_MONOMER | -
5-carboxyamino-1-(5-phospho-D-ribosyl)imidazole carboxymutase | 5-amino-1-(5-phosphonato-D-ribosyl)imidazole-4-carboxylate <-> 5-carboxylatoamino-1-(5-O-phosphonato-D-ribosyl)imidazole(3-) | intracellular | 5.4.99.18 | MGAS9429_Spy0030 or MetaCyc_GHLY_64_MONOMER | -
ATP:ADP phosphatransferase | ATP + ADP <-> ATP + ADP | intracellular | 2.4.2.12, 2.7.4.6, 3.6.4.10 | MGAS9429_Spy0725 or MGAS9429_Spy0889 or MGAS9429_Spy0890 or MGAS9429_Spy1092 | -
ATP:AMP phosphotransferase | AMP + ATP <-> 2 ADP | intracellular | 2.7.4.3 | MGAS9429_Spy0065 or MetaCyc_GHLY_99_MONOMER | -
ATP:IDP phosphotransferase | H(+) + ATP + IDP <-> ITP(3-) + ADP | intracellular | 2.7.4.6 | MGAS9429_Spy0725 or MGAS9429_Spy0889 or MGAS9429_Spy0890 | -
ATP:dIDP phosphotransferase | dIDP + ATP <-> dITP + ADP | intracellular | 2.7.4.6 | MGAS9429_Spy0725 or MGAS9429_Spy0889 or MGAS9429_Spy0890 | -
ATP phosphohydrolase | H2O + ATP <-> H(+) + ADP + phosphate | intracellular | 3.6.3.6 | MGAS9429_Spy0128 or MGAS9429_Spy0129 or MGAS9429_Spy0130 or MGAS9429_Spy0131 or MGAS9429_Spy0132 or MGAS9429_Spy0133 or MGAS9429_Spy0134 or MGAS9429_Spy0135 or MetaCyc_GHLY_604_MONOMER or MetaCyc_GHLY_465_MONOMER or MetaCyc_GHLY_1550_MONOMER or MetaCyc_GHLY_1139_MONOMER | -
ATP:adenosine 5'-phosphotransferase | H(+) + AMP + ADP <-> adenosine + ATP | intracellular | 2.7.1.20, 2.7.1.74 | MGAS9429_Spy0733 | -
Adenosine 5'-monophosphate phosphohydrolase | adenosine + phosphate <-> AMP + H2O | intracellular | 3.1.3.1, 3.1.3.2, 3.1.3.31, 3.1.3.5, 3.1.3.6, 3.6.1.11, 3.6.1.5, 3.6.1.9 | MGAS9429_Spy0733 | -
Adenosine:phosphate alpha-D-ribosyltransferase | adenosine + phosphate <-> adenine + alpha-D-ribose 1-phosphate(2-) | intracellular | 2.4.2.1, 2.4.2.28 | MGAS9429_Spy0754 or MGAS9429_Spy0755 | -
Adenosine ribohydrolase | H2O + adenosine <-> adenine + beta-D-ribose | intracellular | 3.2.2.1, 3.2.2.7, 3.2.2.8 | MGAS9429_Spy0754 or MGAS9429_Spy0755 | -
guanosine:phosphate alpha-D-ribosyltransferase | guanine + alpha-D-ribose 1-phosphate(2-) <-> guanosine + phosphate | intracellular | 2.4.2.1, 2.4.2.15 | MGAS9429_Spy0754 or MGAS9429_Spy0755 or MetaCyc_GHLY_811_MONOMER or MetaCyc_GHLY_812_MONOMER | -
guanosine 3'-diphosphate 5'-triphosphate 5'-phosphohydrolase | 2 H(+) + guanosine 3',5'-bis(diphosphate) + phosphate <-> H(+) + guanosine 3'-diphosphate 5'-triphosphate + H2O | intracellular | 3.6.1.11, 3.6.1.40 | - | -
ATP:GTP 3'-diphosphotransferase | H(+) + AMP + guanosine 3'-diphosphate 5'-triphosphate <-> ATP + GTP | intracellular | 2.7.6.5 | MGAS9429_Spy0734 or MGAS9429_Spy0966 or MGAS9429_Spy1689 or MetaCyc_GHLY_1025_MONOMER or MetaCyc_GHLY_791_MONOMER or MetaCyc_GHLY_1768_MONOMER | -
Carbamoyl-phosphate:oxamate carbamoyltransferase | oxalurate + phosphate <-> carbamoyl phosphate(2-) + oxamate | intracellular | 2.1.3.5 | - | -

Subsystem: Purine metabolism